AGORA2 Escherichia coli C 34666: Vitamin B12 metabolism
Organism: Escherichia coli C 34666
21 reactions and 14 genes.

1. adenosylcobinamide amidohydrolase (ADCOBASr), EC 3.5.1.90
   adenosyl-cobyric acid + 1-Aminopropan-2-ol <=> Adenosyl cobinamide + H2O  (cytosol)
   Genes: WP_001307158.1

2. Adenosyl cobinamide kinase (ADOCBIK), EC 2.7.1.156
   Adenosyl cobinamide + ATP => Adenosyl cobinamide phosphate + ADP + H+  (cytosol)
   Genes: ECC34666_RS12380 or (WP_001371424.1 or ECC34666_RS22525)

3. Adenosyl cobinamide phosphate guanyltransferase (ACBIPGT), EC 2.7.1.156
   Adenosyl cobinamide phosphate + GTP + H+ => Adenosine-GDP-cobinamide + Diphosphate  (cytosol)
   Genes: 1116002.3.2878_35.peg

4. Adenosylcobalamin 5-phosphate synthase (ADOCBLS), EC 3.1.3.73
   Adenosine-GDP-cobinamide + N1-(alpha-D-ribosyl)-5,6-dimethylbenzimidazole => Adenosylcobalamin + GMP + H+  (cytosol)
   Genes: 1116002.3.2877_37.peg

5. cob(I)alamin adenosyltransferase (CBLAT), EC 2.5.1.17
   ATP + Cob(I)alamin + H+ <=> Adenosylcobalamin + triphosphate(5-)  (cytosol)

6. Cobinamide adenyltransferase (CBIAT), EC 2.5.1.17
   ATP + Cobinamide + H+ <=> Adenosyl cobinamide + triphosphate(5-)  (cytosol)
   Genes: ECC34666_RS15960

7. Adenosyl cobinamide kinase (GTP) (ADOCBIK2), EC 2.7.1.156
   Adenosyl cobinamide + GTP => Adenosyl cobinamide phosphate + GDP + H+  (cytosol)
   Genes: ECC34666_RS12380 or (WP_001371424.1 or ECC34666_RS22525)

8. adenosylcobinamide-phosphate synthase (ADCPS1), EC 6.3.1.10
   adenosyl-cobyric acid + 1-Aminopropan-2-ol + ATP => Adenosyl cobinamide + ADP + H+ + phosphate  (cytosol)
   Genes: 1116002.3.1895.peg

9. adenosylcobinamide-phosphate synthase (ADCPS2), EC 6.3.1.10
   adenosyl-cobyric acid + D-1-Aminopropan-2-ol O-phosphate + ATP => Adenosyl cobinamide phosphate + ADP + H+ + phosphate  (cytosol)
   Genes: 1116002.3.1895.peg

10. precorrin-4 C11-methyltransferase (CPC4MT), EC 2.1.1.133
   S-Adenosyl-L-methionine + cobalt-precorrin 4 => S-Adenosyl-L-homocysteine + cobalt-precorrin 5 + H+  (cytosol)

11. S adenosyl L methionine precorrin 1 C methyltransferase (P1CM)
   S-Adenosyl-L-methionine + Precorrin 1 <=> S-Adenosyl-L-homocysteine + dihydrosirohydrochlorin  (cytosol)
   Genes: ECC34666_RS05590

12. S adenosyl L methionine uroporphyrinogen III C methyltransferase (UPP3MT3)
   S-Adenosyl-L-methionine + Uroporphyrinogen III <=> S-Adenosyl-L-homocysteine + H+ + Precorrin 1  (cytosol)
   Genes: ECC34666_RS05590

13. sirohydrochlorin dehydrogenase (NAD) (SHCHD2), EC 1.3.1.76, 2.1.1.107
   dihydrosirohydrochlorin + NAD+ => H+ + NADH + sirohydrochlorin  (cytosol)
   Genes: 1116002.3.4345_1.peg or 1116002.3.4345_1.peg

14. sirohydrochlorin ferrochelatase (SHCHF), EC 2.1.1.107, 1.3.1.76, 4.99.1.4
   Fe2+ + sirohydrochlorin => 3 H+ + Siroheme  (cytosol)
   Genes: ECC34666_RS05590

15. precorrin-5 C1-methyltransferase (CPC5MT), EC 2.1.1.-
   S-Adenosyl-L-methionine + cobalt-precorrin 5 + H2O => Acetaldehyde + S-Adenosyl-L-homocysteine + cobalt-precorrin 6 + H+  (cytosol)

16. Oxygen Independent coproporphyrinogen-III oxidase (CPPPGO2), EC 1.3.99.22
   2 S-Adenosyl-L-methionine + Coproporphyrinogen III => 2 CO2 + 2 5-Deoxyadenosine + 2 L-methionine + Protoporphyrinogen IX  (cytosol)
   Genes: ECC34666_RS03000

17. protoporphyrinogen oxidase (anaerobic) (PPPGO3), EC 1.3.3.4
   3 Fumarate + Protoporphyrinogen IX => Protoporphyrin + 3 Succinate  (cytosol)
   Genes: ECC34666_RS03060

18. cob(II)yrinic acid a,c-diamide reductase (CYRDAR), EC 1.16.8.1
   2 Cob(II)yrinate a,c diamide + NADH => 2 Cob(I)yrinate a,c diamide + H+ + NAD+  (cytosol)

19. cob(I)yrinic acid a,c-diamide adenosyltransferase (CYRDAAT), EC 2.5.1.17
   ATP + Cob(I)yrinate a,c diamide + H+ => Adenosyl cobyrinate diamide + triphosphate(5-)  (cytosol)
   Genes: 1116002.3.2105_29.peg

20. L threonine kinase (LTHRK), EC 2.7.1.177
   ATP + L-threonine => ADP + H+ + L-Threonine O-3-phosphate  (cytosol)

21. alpha-ribazole 5-phosphate phosphatase (RZ5PP), EC 3.1.3.-
   N1-(5-Phospho-alpha-D-ribosyl)-5,6-dimethylbenzimidazole + H2O => phosphate + N1-(alpha-D-ribosyl)-5,6-dimethylbenzimidazole  (cytosol)
   Genes: ECC34666_RS19995

Genes: 1116002.3.2878_35.peg, WP_001307158.1, 1116002.3.1895.peg, ECC34666_RS12380, WP_001371424.1, ECC34666_RS22525, 1116002.3.2877_37.peg, ECC34666_RS15960, ECC34666_RS03000, 1116002.3.2105_29.peg, ECC34666_RS05590, ECC34666_RS03060, ECC34666_RS19995, 1116002.3.4345_1.peg